908937.28 (emmamglass/ProbioticsAndWomensHealth): Terpenoid backbone biosynthesis
Organism: Prevotella dentalis DSM 3688
11 reactions and 10 genes.
The model file names no subsystems; reactions are grouped by the subsystem or pathway that their identifiers have in BiGG, VMH, KEGG or MetaCyc, so a group may be only a fragment of its pathway.
Gene identifiers with a prefix, such as pdt:Prede_0779, appear to be sequence matches in KEGG and can belong to other species.

- 4--cytidine5-diphospho-2-C-methyl-D-erythritol + ATP <=> 2-phospho-4--cytidine5-diphospho-2-C-methyl-D-erythritol + ADP + H+ in the cytosol. Cdp-Me Kinase (EC 2.7.1.148), encoded by pdt:Prede_0779.
- 2-C-methyl-D-erythritol4-phosphate + NADP <=> 1-deoxy-D-xylulose5-phosphate + NADPH + H+ in the cytosol. 1-Deoxy-D-xylulose-5-phosphate isomeroreductase (EC 1.1.1.267), encoded by pdt:Prede_1170.
- 2-C-methyl-D-erythritol2-4-cyclodiphosphate + 2 H+ + 2 Reducedferredoxin <=> 1-Hydroxy-2-methyl-2-butenyl 4-diphosphate + H2O + 2 Oxidizedferredoxin in the cytosol. (E)-4-hydroxy-3-methylbut-2-en-1-yl-diphosphate:oxidized ferredoxin (EC 1.17.7.1), encoded by pdt:Prede_1414.
- NADH + H+ + 1-Hydroxy-2-methyl-2-butenyl 4-diphosphate => H2O + NAD + DMAPP in the cytosol. (E)-4-hydroxy-3-methylbut-2-en-1-yl diphosphate reductase (EC 1.17.1.2), encoded by sth:STH1670 or piv:NCTC13079_00754 or pdt:Prede_1540.
- DMAPP + Isopentenyldiphosphate => PPi + H+ + Geranyldiphosphate in the cytosol. (2E,6E)-farnesyl diphosphate synthetase (EC 2.5.1.1), encoded by pdt:Prede_1552.
- Isopentenyldiphosphate + Geranyldiphosphate => Farnesyldiphosphate + PPi + H+ in the cytosol. (2E,6E)-farnesyl diphosphate synthase (EC 2.5.1.10), encoded by pdt:Prede_1552.
- Isopentenyldiphosphate + Farnesyldiphosphate => Geranylgeranyl diphosphate + PPi + H+ in the cytosol. Trans,Trans-Farnesyl-Diphosphate:Isopentenyl-Diphosphate Farnesyltranstransferase (EC 2.5.1.29), encoded by pdt:Prede_1552.
- 5 Isopentenyldiphosphate + Farnesyldiphosphate => 5 PPi + 5 H+ + Farnesylfarnesylgeraniol in the cytosol. (2E,6E)-Farnesyl-Diphosphate:Isopentenyl-Diphosphate Farnesyltranstransferase (Adding 5 Isopentenyl Units) (EC 2.5.1.90), encoded by pdt:Prede_1455.
- NADPH + H+ + 1-Hydroxy-2-methyl-2-butenyl 4-diphosphate => H2O + NADP + Isopentenyldiphosphate in the cytosol. (E)-4-hydroxy-3-methylbut-2-en-1-yl diphosphate reductase (EC 1.17.1.2), encoded by sth:STH1670 or piv:NCTC13079_00754 or pdt:Prede_1540.
- trans,trans,cis-Geranylgeranyl diphosphate + 7 Isopentenyldiphosphate => 7 PPi + 7 H+ + Bactoprenyl diphosphate in the cytosol. Di-Trans,Poly-Cis-Decaprenyl-Diphosphate:Isopentenyl-Diphosphate (EC 2.5.1.31), encoded by pdt:Prede_1285.
- CMP + 2-C-methyl-D-erythritol2-4-cyclodiphosphate => 2-phospho-4--cytidine5-diphospho-2-C-methyl-D-erythritol in the cytosol. 2-C-methyl-D-erythritol 2,4-cyclodiphosphate synthase (EC 4.6.1.12), encoded by pdt:Prede_1141.